Pathway: C5-Branched dibasic acid metabolism - Blochmannia endosymbiont of Camponotus modoc
KEGG pathway bem00660
Organism: Blochmannia endosymbiont of Camponotus modoc (Prokaryotes > Bacteria > Enterobacteria > Blochmanniella)
Derived from the reference map by orthology, which does not show that the pathway is active here.
Class: Metabolism > Carbohydrate metabolism

[Isoleucine biosynthesis, pyruvate => 2-oxobutanoate (module M00535, partly present)]
(1) Pyruvate => (R)-2-Methylmalate. Reaction R07399. No gene is listed for this step.
(2) (R)-2-Methylmalate <=> 2-Methylmaleate. (R)-2-Methylmalate <=> 2-Methylmaleate + H2O (R03896, EC 4.2.1.35). Catalysed by 3-isopropylmalate/(R)-2-methylmalate dehydratase large subunit: leuC (M9396_01790); 3-isopropylmalate/(R)-2-methylmalate dehydratase small subunit: leuD (M9396_01795).
(3) 2-Methylmaleate <=> D-erythro-3-Methylmalate. 2-Methylmaleate + H2O <=> D-erythro-3-Methylmalate (R03898, EC 4.2.1.35). Catalysed by 3-isopropylmalate/(R)-2-methylmalate dehydratase large subunit: leuC; 3-isopropylmalate/(R)-2-methylmalate dehydratase small subunit: leuD.
(4) D-erythro-3-Methylmalate <=> 2-Oxobutanoate. 2-Oxobutanoate + CO2 + NADH + H+ <=> D-erythro-3-Methylmalate + NAD+ (R00994, EC 1.1.1.85). Catalysed by 3-isopropylmalate dehydrogenase: leuB (M9396_01785).

[Further reactions]
- Pyruvate => (S)-2-Acetolactate. (S)-2-Acetolactate + CO2 <=> 2 Pyruvate (R00226, EC 2.2.1.6). Catalysed by acetolactate synthase I/II/III large subunit: ilvG (M9396_02680); acetolactate synthase II small subunit: ilvM (M9396_02685).
- Itaconate <=> Itaconyl-CoA. ATP + Itaconate + CoA <=> ADP + Orthophosphate + Itaconyl-CoA (R02404, EC 6.2.1.5). Catalysed by succinyl-CoA synthetase alpha subunit: sucD (M9396_00740); succinyl-CoA synthetase beta subunit: sucC (M9396_00745).
